One subsystem of Ps_carveme (anteakorade/fuso), a genome-scale metabolic model of an organism or community that the file does not name: 17 reactions and 4 genes.
The model file names no subsystems; reactions are grouped by the subsystem or pathway that their identifiers have in BiGG, VMH, KEGG or MetaCyc, so a group may be only a fragment of its pathway.

1. DATP:uridine 5'-phosphotransferase, EC 2.7.1.48
   DATP + Uridine -> DADP + H+ + UMP  (cytosol)
   Genes: EFM64582_1

2. DCTP deaminase, EC 3.5.4.13
   CTP + H2O + H+ -> Ammonium + UTP  (cytosol)
   Genes: EFM64023_1

3. UTP:cytidine 5'-phosphotransferase, EC 2.7.1.48
   Cytidine + UTP -> CMP + H+ + UDP  (cytosol)
   Genes: EFM64582_1

4. UTP:uridine 5'-phosphotransferase, EC 2.7.1.48
   Uridine + UTP -> H+ + UDP + UMP  (cytosol)
   Genes: EFM64582_1

5. DCTP:uridine 5'-phosphotransferase, EC 2.7.1.48
   DCTP + Uridine -> DCDP + H+ + UMP  (cytosol)
   Genes: EFM64582_1

6. DGTP:uridine 5'-phosphotransferase, EC 2.7.1.48
   DGTP + Uridine -> DGDP + H+ + UMP  (cytosol)
   Genes: EFM64582_1

7. DTTP:uridine 5'-phosphotransferase, EC 2.7.1.48
   DTTP + Uridine -> DTDP + H+ + UMP  (cytosol)
   Genes: EFM64582_1

8. DUTP:uridine 5'-phosphotransferase, EC 2.7.1.48
   DUTP + Uridine -> DUDP + H+ + UMP  (cytosol)
   Genes: EFM64582_1

9. DUTP:cytidine 5'-phosphotransferase, EC 2.7.1.48
   Cytidine + DUTP <-> CMP + DUDP + H+  (cytosol)
   Genes: EFM64582_1

10. Pyrimidine-nucleoside phosphorylase (cytosine), EC 2.4.2.2
   Cytosine + Alpha-D-Ribose 1-phosphate <-> Cytidine + Phosphate  (cytosol)
   Genes: EFM64627_1

11. DATP:cytidine 5'-phosphotransferase, EC 2.7.1.48
   Cytidine + DATP -> CMP + DADP + H+  (cytosol)
   Genes: EFM64582_1

12. DCTP:cytidine 5'-phosphotransferase, EC 2.7.1.48
   Cytidine + DCTP -> CMP + DCDP + H+  (cytosol)
   Genes: EFM64582_1

13. DGTP:cytidine 5'-phosphotransferase, EC 2.7.1.48
   Cytidine + DGTP -> CMP + DGDP + H+  (cytosol)
   Genes: EFM64582_1

14. DTTP:cytidine 5'-phosphotransferase, EC 2.7.1.48
   Cytidine + DTTP -> CMP + DTDP + H+  (cytosol)
   Genes: EFM64582_1

15. ITP:cytidine 5'-phosphotransferase, EC 2.7.1.48
   Cytidine + ITP -> CMP + H+ + IDP  (cytosol)
   Genes: EFM64582_1

16. Pyruvate kinase(5), EC 2.7.1.40
   H+ + IDP + Phosphoenolpyruvate -> ITP + Pyruvate  (cytosol)
   Genes: WP_007790113.1

17. Uridine kinase (ITP:Uridine), EC 2.7.1.48
   ITP + Uridine -> H+ + IDP + UMP  (cytosol)
   Genes: EFM64582_1

Genes: EFM64582_1, EFM64023_1, WP_007790113.1, EFM64627_1

Subsystem: Pyrimidine metabolism